carve_LBmedium_Btheta (inestm28/BioinformaticsDissertation2022): genome-scale metabolic model of an organism or community that the file does not name
File carve_LBmedium_Btheta.xml.gz in the GitHub repository inestm28/BioinformaticsDissertation2022.
Description: This model was built with CarveMe version 1.5.1

The model has 2143 reactions, 1406 metabolites and 818 genes. Metabolites by compartment: cytosol 897, extracellular space 261, periplasm 248.
The model file names no subsystems; reactions are grouped by the subsystem or pathway that their identifiers have in BiGG, VMH, KEGG or MetaCyc, so a group may be only a fragment of its pathway.

Subsystems (reactions, genes):
- Exchange and demand reactions: 257, 0
- Transport, Inner Membrane: 183, 63
- Transport: 130, 82
- Cofactor and Prosthetic Group Biosynthesis: 112, 93
- Glycerophospholipid metabolism: 109, 16
- Nucleotide Salvage Pathway: 104, 60
- Transport, Outer Membrane Porin: 103, 5
- Alternate Carbon Metabolism: 99, 98
- Transport, Outer Membrane: 47, 16
- Inorganic Ion Transport and Metabolism: 46, 36
- Cell Envelope Biosynthesis: 43, 27
- Amino Acid Metabolism: 36, 10
- Murein Recycling: 35, 19
- Nucleotide Metabolism: 35, 11
- PHAs Metabolism: 33, 1
- Transport, extracellular: 31, 22
- Arginine and proline metabolism: 28, 23
- Glycolysis / Gluconeogenesis: 27, 40
- Purine and Pyrimidine Biosynthesis: 26, 31
- Oxidative Phosphorylation: 23, 25
- Tyrosine, Tryptophan, and Phenylalanine Metabolism: 21, 23
- Reactions with no subsystem: 20, 13
- Pyrimidine metabolism: 19, 6
- Fatty Acid Metabolism: 18, 2
- Methionine Metabolism: 18, 19
- Pyruvate metabolism: 17, 21
- Folate Metabolism: 17, 19
- Valine, leucine, and isoleucine metabolism: 16, 11
- Transport, solvent extrusion: 16, 12
- Histidine metabolism: 15, 17
- Membrane Lipid Metabolism: 14, 9
- Threonine and Lysine Metabolism: 14, 14
- Pentose phosphate pathway: 14, 17
- Cysteine Metabolism: 12, 27
- Cofactor and Prosthetic Group Metabolism: 12, 18
- Purine metabolism: 11, 7
- Iron uptake and metabolism: 11, 5
- Xenobiotic tolerance: 11, 4
- Murein Biosynthesis: 11, 10
- Nitrogen metabolism: 10, 10
- ATP-driven transport: 10, 6
- Glycine and Serine Metabolism: 10, 12
- Lipid Metabolism: 9, 6
- Citric Acid Cycle: 9, 15
- Alanine and Aspartate Metabolism: 9, 14
- Glutamate metabolism: 9, 11
- Transport of unknown mechanism: 8, 0
- Fructose and mannose metabolism: 8, 8
- Butanoate metabolism: 8, 7
- Metabolite Repair: 8, 2
- Alternate Carbon, Levulinate Metabolism: 7, 1
- Amino acids and related molecules: 7, 5
- Fatty acid activation: 7, 2
- Selenoamino acid metabolism: 6, 5
- NAD Metabolism: 6, 5
- Valine, leucine and isoleucine degradation: 6, 4
- Aromatic Compounds Degradation, B Ketoadipate pathway: 5, 1
- Secondary transporters: 5, 5
- Energy Production and Conversion: 5, 4
- Fatty Acid Degradation: 5, 2
- Carbohydrates and related molecules: 5, 4
- Starch and sucrose metabolism: 5, 6
- Heavy Metal Tolerance: 5, 5
- Alternate Carbon and Nitrogen source, Amines and Polyamines Metabolism: 5, 1
- Galactose metabolism: 5, 4
- Carbohydrate Metabolism: 5, 3
- Nucleotides and nucleic acids: 4, 1
- Glyoxylate Metabolism: 4, 3
- Lipids: 4, 5
- Nucleotides: 4, 5
- Stickland Reaction: 4, 2
- Central Metabolism: 4, 6
- Phenylalanine, tyrosine and tryptophan biosynthesis: 4, 4
- Glycine, serine and threonine metabolism: 4, 4
- Oxidoreduction of electron transfer metabolites: 4, 6
- Fatty acid synthesis: 4, 5
- Xylan Metabolism: 4, 3
- Vitamins and Cofactor Biosynthesis: 4, 2
- Anaplerotic Reactions: 4, 5
- Riboflavin metabolism: 3, 3
- Methylglyoxal Metabolism: 3, 5
- Sulfur metabolism: 3, 3
- Folate biosynthesis: 3, 2
- TCA cycle: 3, 7
- Mannan Metabolism: 3, 1
- Inositol phosphate metabolism: 3, 1
- Transport, ABC system: 3, 2
- Thiamine metabolism: 3, 2
- Benzoate degradation: 2, 1
- Pentose and glucuronate interconversions: 2, 3
- Propanoate metabolism: 2, 2
- aminophosphonate metabolism: 2, 1
- Purine metabolism (De novo): 2, 2
- Redox Metabolism: 2, 1
- Alanine, aspartate and glutamate metabolism: 2, 1
- Nicotinate and nicotinamide metabolism: 2, 2
- ROS Detoxification: 2, 2
- Sulfite metabolism: 2, 1
- Membrane bioenergetics: 2, 1
- Glyoxylate and dicarboxylate metabolism: 2, 3
- Lysine biosynthesis: 2, 2
- Pyrimidine catabolism: 2, 0
- Terpenoid backbone biosynthesis: 2, 1
- Polyprenyl Metabolism: 2, 1
- One carbon pool by folate: 2, 3
- Glucan Metabolism: 2, 3
- Glutathione metabolism: 2, 1
- Channel-type facilitator: 2, 2
- Biomass and maintenance functions: 2, 2
- Vitamin B6 metabolism: 2, 2
- Aminosugar metabolism: 2, 3
- Alternate Carbon: 1, 1
- Pantothenate and CoA biosynthesis: 1, 1
- Ubiquinone and other terpenoid-quinone biosynthesis: 1, 1
- PHB byosynthesis: 1, 0
- Coenzymes and prosthetic groups: 1, 2
- IMP Biosynthesis: 1, 1
- Glycerolipid metabolism: 1, 2
- Other Amino Acid Metabolism: 1, 1
- Ubiquinone Biosynthesis: 1, 1
- Cofactor and Prosthetic Group Biosynthesis, Pantothenate and CoA Biosynthesis: 1, 1
- arsenate detoxification II: 1, 1
- Cell Envelope Biosynthesis, Cellulose Metabolism: 1, 1
- Energy Metabolism: 1, 1
- Phosphate and sulfur: 1, 0
- Photosynthesis: 1, 1
- Lysine degradation: 1, 0
- Lysine metabolism: 1, 1
- Putative Transporters: 1, 1
- Photorespiration/Glyoxylate Degredation: 1, 1
- Nitrite metabolism: 1, 1
- Aromatic Compound degradation: 1, 1
- Fatty acid elongation: 1, 3
- Laminarine Metabolism: 1, 2
- Cofactor and Prosthetic Group Biosynthesis, Terpenoid backbone biosynthesis: 1, 1
- Cofactor biosynthesis: Folate biosynthesis: 1, 1
- Respiratory chain: 1, 2
- Other: 1, 0
- Gluconeogenesis: 1, 1
- Phenylalanine metabolism: 1, 0
- Aromatic Compounds Degradation, Phenylacetyl CoA Catabolom: 1, 0
- CoA Biosynthesis: 1, 1
- Translation: 1, 2
- Pyridoxine Metabolism: 1, 1
- Raffinose Metabolism: 1, 1
- Glycogen and sucrose metabolism: 1, 0
- Tryptophan metabolism: 1, 1
- Cell Wall/Membrane/Envelope Metabolism: 1, 1

Biomass reaction Biomass reaction: 0.000223 10-Formyltetrahydrofolate + 0.513689 L-Alanine + 0.000223 S-Adenosyl-L-methionine + 0.295792 L-Arginine + 0.241055 L-Asparagine + 0.241055 L-Aspartate + 54.1248 ATP + 0.005205 Calcium + 0.005205 Chloride + 0.000576 Coenzyme A + 0.0001 Co2+ + 0.133508 CTP + 0.000709 Copper + 0.09158 L-Cysteine + 0.026166 DATP + 0.027017 DCTP + 0.027017 DGTP + 0.026166 DTTP + 0.000223 Flavin adenine dinucleotide oxidized + 0.006715 Fe2+ + 0.007808 Iron (Fe3+) + 0.26316 L-Glutamine + 0.26316 L-Glutamate + 0.612638 Glycine + 0.215096 GTP + 48.6015 H2O + 0.094738 L-Histidine + 0.290529 L-Isoleucine + 0.195193 Potassium + 0.450531 L-Leucine + 0.343161 L-Lysine + 0.153686 L-Methionine + 0.008675 Magnesium + 0.000223 5,10-Methylenetetrahydrofolate + 0.000691 Manganese + 0.0001 Menaquinol 8 + 0.001831 Nicotinamide adenine dinucleotide + 0.000447 Nicotinamide adenine dinucleotide phosphate + 0.185265 L-Phenylalanine + 0.221055 L-Proline + 0.000223 Pyridoxal 5'-phosphate + 0.000223 Riboflavin C17H20N4O6 + 0.215792 L-Serine + 0.004338 Sulfate + 0.000223 5,6,7,8-Tetrahydrofolate + 0.000223 Thiamine diphosphate + 0.253687 L-Threonine + 0.056843 L-Tryptophan + 0.137896 L-Tyrosine + 0.1 Undecaprenyl-diphospho-N-acetylmuramoyl-(N-acetylglucosamine)-L-ala-D-glu-meso-2,6-diaminopimeloyl-D-ala-D-ala + 0.144104 UTP + 0.423162 L-Valine + 0.000341 Zinc => 53.95 ADP + 53.95 H+ + 53.9457 Phosphate + 0.773903 Diphosphate